blankName (kaist-sbml/BtaSBML2964): Glucocorticoid biosynthesis
Organism: Homo sapiens
11 reactions and 6 genes.

- NAD+ + pregnenolone → H+ + NADH + pregn-5-ene-3,20-dione in the cytosol. Pregnenolone:NAD+ 3-oxidoreductase (EC 1.1.1.145), encoded by HSD3B1. PMID 2243100, 2770297, 1944309, 12832414.
- pregn-5-ene-3,20-dione → progesterone in the cytosol. MAR01980 (EC 5.3.3.1), encoded by HSD3B1. PMID 2243100, 2770297, 1944309, 12832414.
- H+ + NADPH + O2 + progesterone → 17alpha-hydroxyprogesterone + H2O + NADP+ in the cytosol. MAR01981 (EC 1.14.99.9), encoded by CYP17A1 [LOC132342070]. PMID 10406467.
- 17alpha-hydroxyprogesterone + NADPH + O2 → 4-androstene-3,17-dione + acetate + H2O + NADP+ in the cytosol. MAR01985 (EC 1.14.99.-), encoded by CYP17A1 [LOC132342070] or BCO2. PMID 7578007, 10049998, 10049998, 7578007.
- 17alpha-hydroxyprogesterone + H+ + NADPH + O2 → 11-deoxycortisol + H2O + NADP+ in the cytosol. MAR01988 (EC 1.14.99.10), encoded by CYP21A2. PMID 3487786, 3038528.
- 17alpha-hydroxyprogesterone + NADPH + O2 ⇌ 4-androstene-3,17-dione + acetate + H2O + NADP+ in the endoplasmic reticulum. MAR01987 (EC 1.14.99.-), encoded by CYP17A1 [LOC132342070] or BCO2. PMID 7578007, 10049998, 10049998, 7578007.
- 11-deoxycortisol + H+ + NADPH + O2 → cortisol + H2O + NADP+ in the mitochondria. steroid,reduced ferredoxin:oxygen oxidoreductase (11-hydroxylating) (EC 1.14.15.4), encoded by CYP11B1. PMID 2592361, 1741400, 9536209.
- cortisol + H+ + 2 NADPH + O2 → 11beta-hydroxyandrost-4-ene-3,17-dione + acetate + 2 H2O + 2 NADP+ in the mitochondria. MAR02000 (EC 1.14.15.4, 1.14.99.-), encoded by CYP17A1 [LOC132342070] or CYP11B1 or BCO2. PMID 10049998.
- cortisol + NADP+ → cortisone + H+ + NADPH in the cytosol. Cortisol:NADP+ 11-oxidoreductase (EC 1.1.1.146), encoded by HSD11B1. PMID 1885595.
- cortisol + H+ + 2 NADPH + O2 → 11beta-hydroxyandrost-4-ene-3,17-dione + acetate + 2 H2O + 2 NADP+ in the cytosol. MAR01999 (EC 1.14.15.4, 1.14.99.9), encoded by CYP17A1 [LOC132342070] or CYP11B1 or BCO2. PMID 10049998.
- cortisol + H+ + 2 NADPH + O2 → 11beta-hydroxyandrost-4-ene-3,17-dione + acetate + 2 H2O + 2 NADP+ in the endoplasmic reticulum. MAR02001 (EC 1.14.15.4, 1.14.99.-), encoded by CYP17A1 [LOC132342070] or CYP11B1 or BCO2. PMID 10049998.